Acarbose and validamycin biosynthesis - Bacillus sp. SDLI1
KEGG pathway bacs00525
Organism: Bacillus sp. SDLI1 (Prokaryotes > Bacteria > Bacilli > Bacillus)
Projected from a reference pathway through KEGG orthologs, so not all of it need apply to this organism.
Class: Metabolism > Biosynthesis of other secondary metabolites

Reactions
* D-Glucose 1-phosphate => dTDP-glucose. dTTP + D-Glucose 1-phosphate <=> Diphosphate + dTDP-glucose (R02328, EC 2.7.7.24). Catalysed by glucose-1-phosphate thymidylyltransferase: AUL54_12180.
* dTDP-glucose => dTDP-4-oxo-6-deoxy-D-glucose. dTDP-glucose <=> dTDP-4-oxo-6-deoxy-D-glucose + H2O (R06513, EC 4.2.1.46). Catalysed by dTDP-glucose 4,6-dehydratase: AUL54_12185.
